Pathway: Sulfur cycle - Staphylococcus roterodami
KEGG pathway srot01320
Organism: Staphylococcus roterodami (Prokaryotes > Bacteria > Bacilli > Staphylococcus)
Derived from the reference map by orthology, which does not show that the pathway is active here.
Class: Pathway map

[Reactions]
Sulfite => Hydrogen sulfide. Hydrogen sulfide + 3 NADP+ + 3 H2O <=> Sulfite + 3 NADPH + 3 H+ (R00858, EC 1.8.1.2). Catalysed by sulfite reductase (NADPH) flavoprotein alpha-component: ML435_12645.
Hydrogen sulfide => L-Cysteine. O-Acetyl-L-serine + Hydrogen sulfide <=> L-Cysteine + Acetate (R00897, EC 2.5.1.47). Catalysed by cysteine synthase: cysK (ML435_02275).

[Other genes on the map]
ML435_03340: DoxX family protein [K16937; EC 1.8.5.2]

[Modules complete in this genome]
Cysteine biosynthesis, serine => cysteine (M00021)
